One subsystem of AGORA2 Escherichia coli O157 H7 str EC4115, a genome-scale metabolic model of Escherichia coli O157 H7 str EC4115, version 2.01: 11 reactions and 12 genes.

1. Acetoacetyl Coenzyme A:Acetate Coa-Transferase, EC 6.2.1.16
   Acetoacetate + ATP + CoA → Acetoacetyl-CoA + AMP + Diphosphate  (cytosol)
   Genes: ECH74115_RS12910 and unknown gene
   Rhea 16120; KEGG R01357; MetaNetX MNXR95136

2. Methylmalonyl-CoA mutase, EC 5.4.99.2
   Succinyl-CoA ⇌ (R)-methylmalonyl-CoA(5-)  (cytosol)
   Genes: ECH74115_RS21005
   MetaNetX MNXR3604

3. 2-Oxobutanoate formate lyase, EC 2.3.1.54
   2-Oxobutanoate + CoA → Formate + Propanoyl-CoA  (cytosol)
   Genes: (ECH74115_RS26905 or ECH74115_RS22070) or ECH74115_RS22070
   MetaNetX MNXR3938

4. 2-Methylcitrate Synthase, EC 2.3.3.5
   H2O + Oxaloacetate + Propanoyl-CoA → 2-methylcitrate(3-) + CoA + H+  (cytosol)
   Genes: ECH74115_RS02535
   Rhea 23783; KEGG R00931; MetaNetX MNXR101417

5. 2-methylcitrate dehydratase, EC 4.2.1.79
   2-methylcitrate(3-) → (Z)-but-2-ene-1,2,3-tricarboxylate + H2O  (cytosol)
   Genes: ECH74115_RS02540
   MetaNetX MNXR33677

6. 2-methylisocitrate dehydratase, EC 4.2.1.99
   (Z)-but-2-ene-1,2,3-tricarboxylate + H2O → (2S,3R)-3-hydroxybutane-1,2,3-tricarboxylate  (cytosol)

7. methylisocitrate lyase, EC 4.1.3.30
   (2S,3R)-3-hydroxybutane-1,2,3-tricarboxylate ⇌ Pyruvate + Succinate  (cytosol)
   Genes: ECH74115_RS02530
   MetaNetX MNXR3442

8. Phosphate acetyltransferase, EC 2.3.1.8
   phosphate + Propanoyl-CoA → CoA + Propanoyl phosphate  (cytosol)
   Genes: ECH74115_RS17290
   MetaNetX MNXR4501

9. Propionate kinase, EC 2.7.2.1
   ADP + Propanoyl phosphate ⇌ ATP + Propionate  (cytosol)
   Genes: (ECH74115_RS17285 or ECH74115_RS22075) or ECH74115_RS22075
   MetaNetX MNXR4375

10. Acetate Coenzyme A Ligase (ADP-Forming), EC 6.2.1.13
   ATP + CoA + Propionate → ADP + phosphate + Propanoyl-CoA  (cytosol)
   Genes: ECH74115_RS02545 and ECH74115_RS27655
   MetaNetX MNXR95221

11. Acetyl Coenzyme A Synthase (Propionate), EC 6.2.1.17
   ATP + CoA + Propionate → AMP + Propanoyl-CoA + Diphosphate  (cytosol)
   Genes: ECH74115_RS02545
   MetaNetX MNXR95222

Subsystem: Propanoate metabolism